Lactobacillus_reuteri_MM4_1A_ (opencobra/cobratoolbox): Ubiquinone and other terpenoid-quinone biosynthesis
Organism: Limosilactobacillus reuteri MM4-1A
7 reactions and 5 genes.

1. S-adenosylmethione:2-demthylmenaquinone methyltransferase (menaquinone 8)
   2-Demethylmenaquinone 8 + S-Adenosyl-L-methionine <-> H+ + S-Adenosyl-L-homocysteine + Menaquinone 8  (cytosol)
   Genes: 548485.3.peg.919

2. 2-heptaprenyl-1,4-naphthoquinone methyltransferase (EC 2.1.1.163)
   S-Adenosyl-L-methionine + Demethylphylloquinone <-> H+ + S-Adenosyl-L-homocysteine + phylloquinone  (cytosol)
   Genes: 548485.3.peg.919 or 548485.3.peg.919

3. R04987
   H+ + NADPH + O2 + 2-Octaprenylphenol -> H2O + NADP+ + 2-Octaprenyl-6-hydroxyphenol  (cytosol)
   Genes: 548485.3.peg.1292

4. o-succinylbenzoate-CoA ligase, EC 6.2.1.26
   CoA + ATP + o-Succinylbenzoate -> AMP + Diphosphate + O-Succinylbenzoyl-CoA  (cytosol)
   Genes: 548485.3.peg.1230

5. naphthoate synthase, EC 4.1.3.36
   O-Succinylbenzoyl-CoA -> CoA + 1,4-Dihydroxy-2-naphthoate  (cytosol)
   Genes: 548485.3.peg.1229

6. 1,4-dihydroxy-2-naphthoate octaprenyltransferase (EC 2.5.1.74)
   1,4-Dihydroxy-2-naphthoate + Phytyl diphosphate <-> H+ + CO2 + Diphosphate + Demethylphylloquinone  (cytosol)
   Genes: 548485.3.peg.916

7. 1,4-dihydroxy-2-naphthoate octaprenyltransferase, EC 2.5.1.74
   H+ + 1,4-Dihydroxy-2-naphthoate + all-trans-Octaprenyl diphosphate -> CO2 + Diphosphate + 2-Demethylmenaquinol 8  (cytosol)
   Genes: 548485.3.peg.916

Genes: 548485.3.peg.919, 548485.3.peg.916, 548485.3.peg.1292, 548485.3.peg.1229, 548485.3.peg.1230